Xenobiotic tolerance in an organism or community that the file does not name
Subsystem of SRR9221975.asm1 (Gibbons-Lab/2021_microbiome_course_data), a genome-scale metabolic model of an organism or community that the file does not name. It holds 10 reactions and 1 gene.
The model file names no subsystems; reactions are grouped by the subsystem or pathway that their identifiers have in BiGG, VMH, KEGG or MetaCyc, so a group may be only a fragment of its pathway.

reaction | equation | compartment | EC | gene rule | PMID
TNTR1: TNT nitroreductase 4 Hydroxylamino 2 6 dinitrotoluene | H+ + 2 NADPH + 2 4 6 Trinitrotoluene → 4 Hydroxylamino 2 6 dinitrotoluene + H2O + 2 NADP+ | cytosol | - | k79_123_13 | -
TNTHAC1: 2 4 6 dinitrotoluene meisenheimer dihydrideTNT derived hydroxylamines condensation | 4 Hydroxylamino 2 6 dinitrotoluene + 2 4 6 trinitrotoluene Meisenheimer dihydride complex → N N bis 3 5 dinitrotolyl amine + H2O + Nitrite | cytosol | - | none (spontaneous) | -
DNTAep: N N bis 3 5 dinitrotolyl  amine extrusion pump | N N bis 3 5 dinitrotolyl amine [cytosol] + H+ [periplasm] → N N bis 3 5 dinitrotolyl amine [extracellular space] + H+ [cytosol] | several | - | - | -
TNTR1x: TNT nitroreductase 4 Hydroxylamino 2 6 dinitrotoluene | H+ + 2 NADH + 2 4 6 Trinitrotoluene → 4 Hydroxylamino 2 6 dinitrotoluene + H2O + 2 NAD+ | cytosol | - | k79_123_13 | -
TNTR2: TNT nitroreductase 2 Hydroxylamino 4 6 dinitrotoluene | H+ + 2 NADPH + 2 4 6 Trinitrotoluene → 2 Hydroxylamino 4 6 dinitrotoluene + H2O + 2 NADP+ | cytosol | - | k79_123_13 | -
TNTHAC2: 2 4 6 dinitrotoluene meisenheimer dihydrideTNT derived hydroxylamines condensation | 2 Hydroxylamino 4 6 dinitrotoluene + 2 4 6 trinitrotoluene Meisenheimer dihydride complex → N 2 methyl 3 5 dinitrophenyl 4 methyl 3 5 dinitroaniline + H2O + Nitrite | cytosol | - | none (spontaneous) | -
MDNTHAep: N  2 methyl 3 5 dinitrophenyl  4 methyl 3 5 dinitroaniline extrusion pump | N 2 methyl 3 5 dinitrophenyl 4 methyl 3 5 dinitroaniline [cytosol] + H+ [periplasm] → N 2 methyl 3 5 dinitrophenyl 4 methyl 3 5 dinitroaniline [extracellular space] + H+ [cytosol] | several | - | - | -
TNTR2x: TNT nitroreductase 2 Hydroxylamino 4 6 dinitrotoluene | H+ + 2 NADH + 2 4 6 Trinitrotoluene → 2 Hydroxylamino 4 6 dinitrotoluene + H2O + 2 NAD+ | cytosol | - | k79_123_13 | -
TNTR3: TNT nitroreductase Meisenheimer monohydride complex forming | H+ + NADPH + 2 2 4 6 Trinitrotoluene → NADP+ + 2 2 4 6 Trinitrotoluene Meisenheimer monohydride complex | cytosol | - | k79_123_13 | -
TNTR4: TNT nitroreductase Meisenheimer dihydride complex forming | H+ + NADPH + 2 2 4 6 Trinitrotoluene Meisenheimer monohydride complex → NADP+ + 2 2 4 6 trinitrotoluene Meisenheimer dihydride complex | cytosol | - | k79_123_13 | -